Chloroalkane and chloroalkene degradation in Bacteriovorax marinus (strain ATCC BAA-682 / DSM 15412 / SJ)
Subsystem of Path2Models BMID000000140756, a genome-scale metabolic model of Bacteriovorax marinus (strain ATCC BAA-682 / DSM 15412 / SJ). It holds 9 reactions and 5 genes.
The model assigns no subsystems; reactions are grouped by the KEGG pathway of their KEGG reaction, so a group may be only a fragment of its pathway. Arrows are two-way because the pipeline did not curate directions.

1. trans-1,3-Dichloropropene chlorohydrolase (MNXR16045_i), EC 3.8.1.5
   H2O + (E)-1,3-dichloropropene <-> H(+) + Cl(-) + 3-chloroprop-2-en-1-ol  (intracellular)
   Genes: BMS_1440
   KEGG R05367

2. trans-3-Chloro-2-propene-1-ol:NAD+ oxidoreductase (MNXR15972_i), EC 1.1.1.1
   H(+) + NADH(2-) + trans-3-Chloroallyl aldehyde <-> 3-chloroprop-2-en-1-ol + NAD(+)  (intracellular)
   Genes: BMS_1185
   KEGG R05233

3. cis-3-chloro-2-propene-1-ol:NAD+ oxidoreductase (MNXR15973_i), EC 1.1.1.1
   H(+) + NADH(2-) + cis-3-Chloroallyl aldehyde <-> cis-3-chloroprop-2-en-1-ol + NAD(+)  (intracellular)
   Genes: BMS_1185
   KEGG R05234

4. cis-1,3-Dichloropropene chlorohydrolase (MNXR16046_i), EC 3.8.1.5
   H2O + (Z)-1,3-dichloropropene <-> H(+) + Cl(-) + cis-3-chloroprop-2-en-1-ol  (intracellular)
   Genes: BMS_1440
   KEGG R05368

5. Chloroacetic acid halidohydrolase (MNXR9912_i), EC 3.8.1.10, 3.8.1.2, 3.8.1.3, 3.8.1.9
   H(+) + glycolate + Cl(-) <-> chloroacetate + H2O  (intracellular)
   Genes: BMS_0860
   KEGG R05287

6. Chloroacetaldehyde:NAD+ oxidoreductase (MNXR16009_i), EC 1.2.1.-, 1.2.1.3
   2 H(+) + NADH(2-) + chloroacetate <-> chloroacetaldehyde + H2O + NAD(+)  (intracellular)
   Genes: BMS_0185
   KEGG R05286

7. 1,2-Dichloroethane halidohydrolase (MNXR9958_i), EC 3.8.1.5
   H2O + 1,2-dichloroethane <-> H(+) + 2-chloroethanol + Cl(-)  (intracellular)
   Genes: BMS_1440 or MetaCyc_GJBX_1377_MONOMER
   KEGG R05284

8. R05237 (MNXR15975_i), EC 1.2.1.3
   H2O + trans-3-Chloroallyl aldehyde <-> 2 H(+) + 3-chloroacrylate  (intracellular)
   Genes: BMS_0185
   KEGG R05237

9. R05238 (MNXR59811_i), EC 1.2.1.3
   H2O + cis-3-Chloroallyl aldehyde <-> 2 H(+) + cis-3-Chloroacrylic acid  (intracellular)
   Genes: BMS_0185
   KEGG R05238

Genes: BMS_0860, BMS_1440, BMS_1185, BMS_0185, MetaCyc_GJBX_1377_MONOMER